Pantothenate and CoA biosynthesis in an organism or community that the file does not name
Subsystem of PS_utrecht_gapfilled_RCH2-Succinate (NJPBioInfoProjects/bf768_final_project_psimiae_database), a genome-scale metabolic model of an organism or community that the file does not name. It holds 11 reactions and 2 genes.
The model file names no subsystems; reactions are grouped by the subsystem or pathway that their identifiers have in BiGG, VMH, KEGG or MetaCyc, so a group may be only a fragment of its pathway.

reaction | equation | compartment | EC | gene rule | PMID
rxn01790_c0: (R)-Pantoate:NADP+ 2-oxidoreductase | NADP + Pantoate <-> NADPH + H+ + 2-Dehydropantoate | cytosol | 1.1.1.169 | PS417_22515 and PS417_08445 | -
rxn00003_c0: pyruvate:pyruvate acetaldehydetransferase (decarboxylating) | 2 Pyruvate + H+ -> CO2 + ALCTT | cytosol | 2.2.1.6 | - | -
rxn02186_c0: 2,3-Dihydroxy-3-methylbutanoate:NADP+ oxidoreductase (isomerizing) | ALCTT + H+ + NADPH -> NADP + 2,3-Dihydroxy-isovalerate | cytosol | 1.1.1.86 | - | -
rxn00898_c0: 2,3-Dihydroxy-3-methylbutanoate hydro-lyase | 2,3-Dihydroxy-isovalerate -> 3-Methyl-2-oxobutanoate + H2O | cytosol | 4.2.1.9 | - | -
rxn00912_c0: 5,10-Methylenetetrahydrofolate:3-methyl-2-oxobutanoate hydroxymethyltransferase | 5-10-Methylenetetrahydrofolate + H2O + 3-Methyl-2-oxobutanoate -> Tetrahydrofolate + 2-Dehydropantoate | cytosol | 2.1.2.11 | - | -
rxn01792_c0: Pantothenate amidohydrolase | beta-Alanine + Pantoate -> PAN + H2O | cytosol | 3.5.1.22 | - | -
rxn12510_c0: ATP:pantothenate 4'-phosphotransferase | PAN + ATP -> ADP + 4-phosphopantothenate + H+ | cytosol | 2.7.1.33 | - | -
rxn12512_c0: (R)-4'-Phosphopantothenate:L-cysteine ligase | L-Cysteine + 4-phosphopantothenate + ATP -> AMP + PPi + (R)-4'-Phosphopantothenoyl-L-cysteine + 2 H+ | cytosol | 6.3.2.51, 6.3.2.5 | - | -
rxn02341_c0: N-[(R)-4'-Phosphopantothenoyl]-L-cysteine carboxy-lyase | H+ + (R)-4'-Phosphopantothenoyl-L-cysteine -> CO2 + Phosphopantetheine | cytosol | 4.1.1.36 | - | -
rxn06022_c0: [Acyl-carrier-protein] 4'-pantetheine-phosphohydrolase | apo-ACP + 2 H+ + Phosphopantetheine -> H2O + ACP | cytosol | 3.1.4.14 | - | -
rxn09532_c0: acyl carrier protein synthase, mitochondrial | Adenosine 3-5-bisphosphate + Phosphopantetheine + 2 H+ -> H2O + CoA | cytosol | - | - | -